Valine, leucine, and isoleucine metabolism in Bacteroides ovatus ATCC 8483
Subsystem of Bacteroides ovatus ATCC 8483 (cgj-tang/MAMBO_MCMC_run), a genome-scale metabolic model of Bacteroides ovatus ATCC 8483. It holds 24 reactions and 14 genes.
The model file names no subsystems; reactions are grouped by the subsystem or pathway that their identifiers have in BiGG, VMH, KEGG or MetaCyc, so a group may be only a fragment of its pathway.

1. dihydroxy-acid dehydratase (2,3-dihydroxy-3-methylbutanoate), EC 4.2.1.9
   (R)-2,3-Dihydroxy-3-methylbutanoate → 3-methyl-2-oxobutanoate + H2O  (cytosol)
   Genes: 411476.11.peg.2779 [g242]

2. 3-methyl-2-oxobutanoate synthase, EC 2.3.3.13, 4.1.3.12
   3-Carboxy-3-hydroxy-4-methylpentanoate + CoA + H+ ⇌ 3-methyl-2-oxobutanoate + Acetyl-CoA + H2O  (cytosol)
   Genes: 411476.11.peg.3928 [g8]

3. valine transaminase, EC 2.6.1.42
   2-Oxoglutarate + L-valine ⇌ 3-methyl-2-oxobutanoate + L-glutamate(1-)  (cytosol)
   Genes: 411476.11.peg.1378 [g418] or 411476.11.peg.3123 [g419]

4. isoleucine transaminase, EC 2.6.1.42
   2-Oxoglutarate + L-isoleucine ⇌ 3-methyl-2-oxopentanoate + L-glutamate(1-)  (cytosol)
   Genes: 411476.11.peg.1378 [g418] or 411476.11.peg.3123 [g419]

5. leucine transaminase, EC 2.6.1.6
   2-Oxoglutarate + L-leucine ⇌ 4-methyl-2-oxopentanoate + L-glutamate(1-)  (cytosol)
   Genes: 411476.11.peg.1378 [g418] or 411476.11.peg.3123 [g419]

6. citramalate synthase
   Acetyl-CoA + H2O + pyruvate → (R)-2-Methylmalate + CoA + H+  (cytosol)
   Genes: 411476.11.peg.3925 [g206]

7. (R)-2-methylmalate dehydratase
   (R)-2-Methylmalate ⇌ 2-Methylmaleate + H2O  (cytosol)

8. 3-isopropylmalate/(R)-2-methylmalate dehydratase
   2-Methylmaleate + H2O ⇌ D-erythro-3-Methylmalate  (cytosol)

9. 3-isopropylmalate dehydrogenase (EC 1.1.1.85)
   3-Carboxy-2-hydroxy-4-methylpentanoate + NAD+ ⇌ 3-Carboxy-4-methyl-2-oxopentanoate + H+ + NADH  (cytosol)
   Genes: 411476.11.peg.3924 [g425]

10. 2-Oxo-4-methyl-3-carboxypentanoate decarboxylation, EC 1.1.1.85
   3-Carboxy-4-methyl-2-oxopentanoate + H+ → 4-methyl-2-oxopentanoate + CO2  (cytosol)

11. 3-isopropylmalate dehydratase, EC 4.2.1.33
   3-Carboxy-2-hydroxy-4-methylpentanoate ⇌ 2-Isopropylmaleate + H2O  (cytosol)
   Genes: 411476.11.peg.3926 [g426] and 411476.11.peg.3927 [g427]

12. 2-isopropylmalate hydratase, EC 4.2.1.33
   2-Isopropylmaleate + H2O ⇌ 3-Carboxy-3-hydroxy-4-methylpentanoate  (cytosol)
   Genes: 0000000.0.peg.3926 [g428] and 0000000.0.peg.3927 [g429]

13. ketol-acid reductoisomerase (2,3-dihydroxy-3-methylbutanoate), EC 1.1.1.86
   (R)-2,3-Dihydroxy-3-methylbutanoate + NADP+ ⇌ (S)-2-Acetolactate + H+ + NADPH  (cytosol)
   Genes: 411476.11.peg.2784 [g431]

14. (S)-2-Acetolactate isomerase, EC 5.4.99.3, 1.1.1.86
   (S)-2-Acetolactate ⇌ 2-Oxo-3-hydroxyisovalerate  (cytosol)
   Genes: 0000000.0.peg.2784 [g1]

15. ketol-acid reductoisomerase (2,3-dihydroxy-3-methylbutanoate), EC 1.1.1.86
   (R)-2,3-Dihydroxy-3-methylbutanoate + NADP+ ⇌ 2-Oxo-3-hydroxyisovalerate + H+ + NADPH  (cytosol)
   Genes: 411476.11.peg.2784 [g431]

16. Leucine oxidation by gut bacteria
   2 H2O + 3 L-leucine → CO2 + 2 Isocaproate + Isovalerate, 3-Methylbutanoate + 3 Ammonium  (cytosol)

17. L-threonine deaminase, EC 4.3.1.19
   L-threonine → 2-Oxobutanoate + Ammonium  (cytosol)

18. (S)-2-Aceto-2-hydroxybutanoate pyruvate-lyase (carboxylating), EC 2.2.1.6
   2-Oxobutanoate + Hydroxy ethyl Thiamin diphosphate ⇌ (S)-2-Aceto-2-hydroxybutanoate + Thiamine diphosphate  (cytosol)
   Genes: 411476.11.peg.2781 [g43] and 411476.11.peg.2782 [g44]

19. (S)-2-Aceto-2-hydroxybutanoate isomerase, EC 1.1.1.86, 5.4.99.3
   (S)-2-Aceto-2-hydroxybutanoate ⇌ (R)-3-Hydroxy-3-methyl-2-oxopentanoate  (cytosol)
   Genes: 0000000.0.peg.2784 [g1]

20. (R)-2,3-Dihydroxy-3-methylpentanoate:NADP+ oxidoreductase, EC 1.1.1.86
   (R)-2,3-Dihydroxy-3-methylpentanoate + NADP+ ⇌ (R)-3-Hydroxy-3-methyl-2-oxopentanoate + H+ + NADPH  (cytosol)
   Genes: 0000000.0.peg.2784 [g1]

21. ketol-acid reductoisomerase (2-Acetolactate), EC 1.1.1.86
   (S)-2-Aceto-2-hydroxybutanoate + H+ + NADPH ⇌ (R)-2,3-Dihydroxy-3-methylpentanoate + NADP+  (cytosol)
   Genes: 411476.11.peg.2784 [g431]

22. Dihydroxy-acid dehydratase (2,3-dihydroxy-3-methylpentanoate), EC 4.2.1.9
   (R)-2,3-Dihydroxy-3-methylpentanoate → 3-methyl-2-oxopentanoate + H2O  (cytosol)
   Genes: 411476.11.peg.2779 [g242]

23. Lipoamide synthase, EC 1.2.4.1
   S-Acetyldihydrolipoamide + Thiamine diphosphate → Hydroxy ethyl Thiamin diphosphate + lipoamide  (cytosol)

24. Valine oxidation by gut bacteria
   4 H2O + 5 L-valine → CO2 + H+ + 6 Isobutyrate, 2-Methylpropanoate + 5 Ammonium  (cytosol)